Lysine metabolism in Streptococcus agalactiae GB00901
Subsystem of AGORA2 Streptococcus agalactiae GB00901, a genome-scale metabolic model of Streptococcus agalactiae GB00901, version 2.01. It holds 7 reactions and 6 genes.

reaction | equation | compartment | EC | gene rule | PMID
Lysine biosynthesis AAA pathway 2/AcetylCoA to Lysine | N2-Acetyl-L-aminoadipyl-delta-phosphate + NADPH -> N2-Acetyl-L-aminoadipate semialdehyde + NADP+ + phosphate | cytosol | - | WP_000542451.1 or SAG0353_RS111580 | -
Acetyl-L,L-diaminopimelate aminotransferase | 2-Oxoglutarate + N6-Acetyl-LL-2,6-diaminoheptanedioate <-> N Acetyl L 2 amino 6 oxopimelate + L-glutamate | cytosol | 2.6.1.- | 1154944.3.599.peg | -
N2-(D-1-carboxylethyl)-L-lysine:NADP+ oxidoreductase (L-lysine-forming) | H2O + Lysopine + NADP+ <-> H+ + L-lysine + NADPH + Pyruvate | cytosol | - | WP_001865901.1 or SAG0353_RS119835 | -
dihydrodipicolinate synthase | L-Aspartate 4-semialdehyde + Pyruvate -> 2,3-Dihydrodipicolinate + 2 H2O + H+ | cytosol | 4.3.3.7 | - | -
dihydrodipicolinate reductase (NADPH) | 2,3-Dihydrodipicolinate + H+ + NADPH -> NADP+ + 2,3,4,5-Tetrahydrodipicolinate | cytosol | 1.3.1.26 | - | -
2,3,4,5-Tetrahydrodipicolinate conversion to L-2-Amino-6-oxopimelate (spontaneous) | H2O + H+ + 2,3,4,5-Tetrahydrodipicolinate -> L-2-Amino-6-oxopimelate | cytosol | - | - | -
N-acetyl-L,L-diaminopimelate deacetylase irreversible | H2O + N6-Acetyl-LL-2,6-diaminoheptanedioate -> LL-2,6-Diaminoheptanedioate + Acetate | cytosol | - | SAG0353_RS119275 | -